One subsystem of AGORA 1.03 Bacillus infantis NRRL B-14911, a genome-scale metabolic model of Bacillus infantis NRRL B-14911: 61 reactions and 38 genes.

1. R07384
   CMP + 2 H+ + Plasmenylethanolamine <-> 1-Alkenyl-2-acylglycerol + CDP-ethanolamine(1-)  (cytosol)
   Genes: g.210869.CDS.926

2. CDP-glycerol polyglycerophosphate glycerophosphotransferase
   N-Acetyl-beta-D-mannosaminyl-1,4-N-acetyl-D- glucosaminyldiphosphoundecaprenol + 45 CDPglycerol <-> 45 CMP + 45 H+ + Prenol-45n teichoic acid  (cytosol)
   Genes: unknown gene

3. D-alanine-polyphosphoribitol ligase
   45 D-alanine + 45 ATP + Prenol-45n teichoic acid -> 45 AMP + 45 H2O + 45 Diphosphate + Prenol-45n teichoic acid-alanine substituted  (cytosol)
   Genes: unknown gene

4. Teichoic acid D-alanine substituted export
   Peptidoglycan polymer (n-1 subunits) + Prenol-45n teichoic acid-alanine substituted <-> glycerol teichoic acid (n=45), linked, D-ala substituted + Undecaprenyl phosphate  (cytosol)
   Genes: unknown gene

5. UDP-N-acetylglucosamine:undecaprenylphosphate N-acetylglucosamine -1-phosphate transferase
   UDP-N-acetyl-alpha-D-glucosamine(2-) + Undecaprenyl phosphate -> UMP + Undecaprenyl diphospho N-acetyl-glucosamine  (cytosol)
   Genes: g.210869.CDS.4304 or g.210869.CDS.4171

6. Minor teichoic acid synthesis (n=30)
   H2O + 30 UDP-N-acetyl-D-galactosamine(2-) + 30 UDPglucose <-> minor teichoic acid (acetylgalactosamine glucose phosphate, n=30) + 30 UDP + 30 UMP  (cytosol)
   Genes: unknown gene

7. phospho-N-acetylmuramoyl-pentapeptide-transferase (gamma-glutamate), EC 2.7.8.13
   UDP-N-acetylmuramoyl-L-alanyl-gamma-D-glutamyl-L-lysyl-D-alanyl-D-alanine + Undecaprenyl phosphate -> Undecaprenyl-diphospho-N-acetylmuramoyl-L-alanyl-gamma-D-glutamyl-L-lysyl-D-alanyl-D-alanine + UMP  (cytosol)
   Genes: g.210869.CDS.926

8. UDP-N-acetylglucosamine-N-acetylmuramyl-(pentapeptide)pyrophosphoryl-undecaprenol N-acetylglucosamine transferase, EC 2.4.1.227
   Undecaprenyl-diphospho-N-acetylmuramoyl-L-alanyl-gamma-D-glutamyl-L-lysyl-D-alanyl-D-alanine + UDP-N-acetyl-alpha-D-glucosamine(2-) -> H+ + Undecaprenyl-diphospho-N-acetylmuramoyl-(N-acetylglucosamine)-L-alanyl-gamma-D-glutamyl-L-lysyl-D-alanyl-D-alanine + UDP  (cytosol)
   Genes: g.210869.CDS.1759 or g.210869.CDS.2845

9. glutamine synthetase (uaaGgla), EC 6.3.1.2, 6.3.5.-
   ATP + Ammonium + Undecaprenyl-diphospho-N-acetylmuramoyl-(N-acetylglucosamine)-L-alanyl-gamma-D-glutamyl-L-lysyl-D-alanyl-D-alanine -> ADP + H+ + phosphate + Undecaprenyl-diphospho-N-acetylmuramoyl-(N-acetylglucosamine)-L-alanyl-D-isoglutaminyl-L-lysyl-D-alanyl-D-alanine  (cytosol)
   Genes: g.210869.CDS.5119 or g.210869.CDS.2580

10. phospho-N-acetylmuramoyl-pentapeptide-transferase (meso-2,6-diaminopimelate), EC 2.7.8.13
   Undecaprenyl phosphate + UDP-N-acetylmuramoyl-L-alanyl-D-glutamyl-meso-2,6-diaminopimeloyl-D-alanyl-D-alanine -> Undecaprenyl-diphospho-N-acetylmuramoyl-L-alanyl-D-glutamyl-meso-2,6-diaminopimeloyl-D-alanyl-D-alanine + UMP  (cytosol)
   Genes: g.210869.CDS.926

11. UDP-N-acetylglucosamine-N-acetylmuramyl-(pentapeptide)pyrophosphoryl-undecaprenol N-acetylglucosamine transferase, EC 2.4.1.227
   UDP-N-acetyl-alpha-D-glucosamine(2-) + Undecaprenyl-diphospho-N-acetylmuramoyl-L-alanyl-D-glutamyl-meso-2,6-diaminopimeloyl-D-alanyl-D-alanine -> H+ + Undecaprenyl-diphospho-N-acetylmuramoyl-(N-acetylglucosamine)-L-ala-D-glu-meso-2,6-diaminopimeloyl-D-ala-D-ala + UDP  (cytosol)
   Genes: g.210869.CDS.2845 or g.210869.CDS.1759

12. glutamine synthetase (uaagmda), EC 6.3.1.2
   ATP + Ammonium + Undecaprenyl-diphospho-N-acetylmuramoyl-(N-acetylglucosamine)-L-ala-D-glu-meso-2,6-diaminopimeloyl-D-ala-D-ala -> ADP + H+ + phosphate + Undecaprenyl-diphospho-N-acetylmuramoyl-(N-acetylglucosamine)-L-alanyl-D-glutaminyl-meso-2,6-diaminopimeloyl-D-alanyl-D-alanine  (cytosol)
   Genes: g.210869.CDS.5119 or g.210869.CDS.2580

13. Peptidoglycan subunit synthesis
   Peptidoglycan polymer (n-1 subunits) + H+ + Undecaprenyl-diphospho-N-acetylmuramoyl-(N-acetylglucosamine)-L-ala-D-glu-meso-2,6-diaminopimeloyl-D-ala-D-ala -> Peptidoglycan polymer (n subunits) + CO2 + Undecaprenyl diphosphate  (cytosol)
   Genes: g.210869.CDS.3829 or g.210869.CDS.2185 or g.210869.CDS.1692 or g.210869.CDS.4770 or g.210869.CDS.4273 or g.210869.CDS.4502

14. undecaprenyl-diphosphatase
   H2O + Undecaprenyl diphosphate -> H+ + phosphate + Undecaprenyl phosphate  (cytosol)
   Genes: g.210869.CDS.651 or g.210869.CDS.907 or g.210869.CDS.3387

15. Teichoic acid glucose substituted export
   Peptidoglycan polymer (n-1 subunits) + Prenol-45n teichoic acid-glucose substituted <-> glycerol teichoic acid (n=45), linked, glucose substituted + Undecaprenyl phosphate  (cytosol)
   Genes: unknown gene

16. Teichoic acid unsubstituted export
   Peptidoglycan polymer (n-1 subunits) + Prenol-45n teichoic acid <-> glycerol teichoic acid (n=45), linked, unsubstituted + Undecaprenyl phosphate  (cytosol)
   Genes: unknown gene

17. Polyglycerol-phosphate alpha-glucosyltransferase
   Prenol-45n teichoic acid + 45 UDPglucose <-> 45 H+ + Prenol-45n teichoic acid-glucose substituted + 45 UDP  (cytosol)
   Genes: g.210869.CDS.4839

18. Ethanolamine ammonia-lyase, EC 4.3.1.7
   Ethanolamine -> acetaldehyde + Ammonium  (cytosol)
   Genes: g.210869.CDS.842

19. Ethanolamine phosphorylase
   Ethanolamine + phosphate -> (2-Aminoethyl)phosphonate + Hydrogen peroxide  (cytosol)
   Genes: g.210869.CDS.2680

20. glucosamine-1-phosphate N-acetyltransferase, EC 2.3.1.157, 2.3.1.4
   Acetyl-CoA + D-Glucosamine 1-phosphate -> N-Acetyl-D-glucosamine 1-phosphate + CoA + H+  (cytosol)
   Genes: g.210869.CDS.880 and g.210869.CDS.880

21. glutamine synthetase (uaaAgld), EC 6.3.1.2
   ATP + Ammonium + Undecaprenyl-diphospho-N-acetylmuramoyl-(N-acetylglucosamine)-L-alanyl-D-glutamyl-L-lysyl-D-alanyl-D-alanine -> ADP + H+ + phosphate + Undecaprenyl-diphospho-N-acetylmuramoyl-(N-acetylglucosamine)-L-alanyl-D-glutaminyl-L-lysyl-D-alanyl-D-alanine  (cytosol)
   Genes: g.210869.CDS.2580 or g.210869.CDS.5119

22. Hexadecanoyl(palmitoyl)-glycerol-3-phosphate O-acyltransferase
   Glycerol 3-phosphate + fa6coa,Iso-C16:0 CoA Isohexadecanoyl-CoA <-> 1-hexadecanoyl-sn-glycerol 3-phosphate + CoA  (cytosol)
   Genes: (g.210869.CDS.32 or g.210869.CDS.2794 or g.210869.CDS.3811) and (g.210869.CDS.1785 or g.210869.CDS.995)

23. isoheptadecanoyl-UDP-glucosyltransferase (monoglucosyl)
   1,2-Diisoheptadecanoyl-sn-glycerol + UDPglucose <-> H+ + Monoglucosyl-1,2 diisoheptadecanoylglycerol + UDP  (cytosol)
   Genes: unknown gene

24. isoheptadecanoyl-UDP-glucosyltransferase (diglucosyl)
   Monoglucosyl-1,2 diisoheptadecanoylglycerol + UDPglucose <-> Diglucosyl-1,2 diisoheptadecanoylglycerol + H+ + UDP  (cytosol)
   Genes: unknown gene

25. isoheptadecanoyl-lipoteichoic acid synthesis (n=24), linked, unsubstituted
   24 CDPglycerol + Diglucosyl-1,2 diisoheptadecanoylglycerol <-> 24 CMP + 24 H+ + Isoheptadecanoyllipoteichoic acid (n=24), linked, unsubstituted  (cytosol)
   Genes: unknown gene

26. Isoheptadecanoyl-lipoteichoic acid synthesis n=24 linked glucose substituted
   Isoheptadecanoyllipoteichoic acid (n=24), linked, unsubstituted + 24 UDPglucose <-> 24 H+ + Isoheptadecanoyllipoteichoic acid (n=24), linked, glucose substituted + 24 UDP  (cytosol)
   Genes: g.210869.CDS.4839

27. Isoheptadecanoyl-lipoteichoic acid synthesis n=24 unlinked D-alanine substituted
   24 D-alanine + 24 ATP + Isoheptadecanoyllipoteichoic acid (n=24), linked, unsubstituted -> 24 AMP + 24 H2O + Isoheptadecanoyllipoteichoic acid (n=24), linked, D-alanine substituted + 24 Diphosphate  (cytosol)
   Genes: unknown gene

28. isoheptadecanoyl-lipoteichoic acid synthesis (n=24), linked, N-acetylglucosamine substituted
   Isoheptadecanoyllipoteichoic acid (n=24), linked, unsubstituted + 24 UDP-N-acetyl-alpha-D-glucosamine(2-) <-> 24 H+ + Isoheptadecanoyllipoteichoic acid (n=24), linked, N-acetyl-D-glucosamine + 24 UDP  (cytosol)
   Genes: g.210869.CDS.4171 or g.210869.CDS.4304

29. phosphoglucosamine mutase, EC 5.4.2.10
   D-Glucosamine 1-phosphate <-> D-Glucosamine 6-phosphate  (cytosol)
   Genes: g.210869.CDS.815

30. Stearoyl-glycerol-3-phosphate O-acyltransferase
   Glycerol 3-phosphate + Stearoyl-CoA (n-C18:0CoA) -> 1-octadecanoyl-sn-glycerol 3-phosphate + CoA  (cytosol)
   Genes: (g.210869.CDS.995 or g.210869.CDS.1785) and (g.210869.CDS.3811 or g.210869.CDS.2794 or g.210869.CDS.32)

31. Stearoyl-UDP-glucosyltransferase monoglucosyl
   1,2-Diacyl-sn-glycerol (dioctadecanoyl, n-C18:0) + UDPglucose -> H+ + Monoglucosyl-1,2 distearoylglycerol + UDP  (cytosol)
   Genes: unknown gene

32. Stearoyl-UDP-glucosyltransferase diglucosyl
   Monoglucosyl-1,2 distearoylglycerol + UDPglucose -> Diglucosyl-1,2 distearoylglycerol + H+ + UDP  (cytosol)
   Genes: unknown gene

33. stearoyl-lipoteichoic acid synthesis (n=24), linked, unsubstituted
   24 CDPglycerol + Diglucosyl-1,2 distearoylglycerol <-> 24 CMP + 24 H+ + Stearoyllipoteichoic acid (n=24), linked, unsubstituted  (cytosol)
   Genes: unknown gene

34. Stearoyl-lipoteichoic acsd synthesis n=24 linked glucose substituted
   Stearoyllipoteichoic acid (n=24), linked, unsubstituted + 24 UDPglucose <-> 24 H+ + Stearoyllipoteichoic acid (n=24), linked, glucose substituted + 24 UDP  (cytosol)
   Genes: g.210869.CDS.4839

35. Stearoyl-lipoteichoic acid synthesis n=24 unlinked D-alanine substituted
   24 D-alanine + 24 ATP + Stearoyllipoteichoic acid (n=24), linked, unsubstituted -> 24 AMP + 24 H2O + 24 Diphosphate + Stearoyllipoteichoic acid (n=24), linked, D-alanine substituted  (cytosol)
   Genes: unknown gene

36. stearoyl-lipoteichoic acid synthesis (n=24), linked, N-acetylglucosamine substituted
   Stearoyllipoteichoic acid (n=24), linked, unsubstituted + 24 UDP-N-acetyl-alpha-D-glucosamine(2-) <-> 24 H+ + Stearoyllipoteichoic acid (n=24), linked, N-acetyl-D-glucosamine + 24 UDP  (cytosol)
   Genes: g.210869.CDS.4304 or g.210869.CDS.4171

37. Tetradecanoyl-CoA(myristoyl)-glycerol-3-phosphate O-acyltransferase
   Glycerol 3-phosphate + Tetradecanoyl-CoA (n-C14:0CoA) <-> 1-tetradecanoyl-sn-glycerol 3-phosphate + CoA  (cytosol)
   Genes: (g.210869.CDS.32 or g.210869.CDS.3811 or g.210869.CDS.2794) and (g.210869.CDS.1785 or g.210869.CDS.995)

38. DTDP-4-Dehydrorhamnose 3, 5-Epimerase, EC 5.1.3.13
   dTDP-4-dehydro-6-deoxy-alpha-D-glucose(2-) -> dTDP-4-dehydro-6-deoxy-L-mannose(2-)  (cytosol)
   Genes: g.210869.CDS.2701

39. anteisoheptadecanoyl-lipoteichoic acid synthesis (n=24), linked, unsubstituted
   24 CDPglycerol + Diglucosyl-1,2 dianteisoheptadecanoylglycerol <-> Anteisoheptadecanoyllipoteichoic acid (n=24), linked, unsubstituted + 24 CMP + 24 H+  (cytosol)
   Genes: unknown gene

40. Anteisoheptadecanoyl-lipoteichoic acid synthesis n=24 linked glucose substituted
   Anteisoheptadecanoyllipoteichoic acid (n=24), linked, unsubstituted + 24 UDPglucose <-> Anteisoheptadecanoyllipoteichoic acid (n=24), linked, glucose substituted + 24 H+ + 24 UDP  (cytosol)
   Genes: g.210869.CDS.4839

41. Anteisoheptadecanoyl-lipoteichoic acid synthesis n=24 unlinked D-alanine substituted
   Anteisoheptadecanoyllipoteichoic acid (n=24), linked, unsubstituted + 24 D-alanine + 24 ATP -> Anteisoheptadecanoyllipoteichoic acid (n=24), linked, D-alanine substituted + 24 AMP + 24 H2O + 24 Diphosphate  (cytosol)
   Genes: unknown gene

42. anteisoheptadecanoyl-lipoteichoic acid synthesis (n=24), linked, N-acetylglucosamine substituted
   Anteisoheptadecanoyllipoteichoic acid (n=24), linked, unsubstituted + 24 UDP-N-acetyl-alpha-D-glucosamine(2-) <-> Anteisoheptadecanoyllipoteichoic acid (n=24), linked, N-acetyl-D-glucosamine + 24 H+ + 24 UDP  (cytosol)
   Genes: g.210869.CDS.4171 or g.210869.CDS.4304

43. Myristoyl-lipoteichoic acid synthesis n=24 linked glucose substituted
   Myristoyllipoteichoic acid (n=24), linked, unsubstituted + 24 UDPglucose <-> 24 H+ + Myristoyllipoteichoic acid (n=24), linked, glucose substituted + 24 UDP  (cytosol)
   Genes: g.210869.CDS.4839

44. Palmitoyl-lipoteichoic acid synthesis n=24 linked glucose substituted
   Palmitoyllipoteichoic acid (n=24), linked, unsubstituted + 24 UDPglucose <-> 24 H+ + Palmitoyllipoteichoic acid (n=24), linked, glucose substituted + 24 UDP  (cytosol)
   Genes: g.210869.CDS.4839

45. Anteisopentadecanoyl-lipoteichoic acid synthesis n=24 linked glucose substituted
   Anteisopentadecanoyllipoteichoic acid (n=24), linked, unsubstituted + 24 UDPglucose <-> Anteisopentadecanoyllipoteichoic acid (n=24), linked, glucose substituted + 24 H+ + 24 UDP  (cytosol)
   Genes: g.210869.CDS.4839

46. Isotetradecanoyl-lipoteichoic acid synthesis n=24 linked glucose substituted
   Isotetradecanoyllipoteichoic acid (n=24), linked, unsubstituted + 24 UDPglucose <-> 24 H+ + Isotetradecanoyllipoteichoic acid (n=24), linked, glucose substituted + 24 UDP  (cytosol)
   Genes: g.210869.CDS.4839

47. Isopentadecanoyl-lipoteichoic acid synthesis n=24 linked glucose substituted
   Isopentadecanoyllipoteichoic acid (n=24), linked, unsubstituted + 24 UDPglucose <-> 24 H+ + Isopentadecanoyllipoteichoic acid (n=24), linked, glucose substituted + 24 UDP  (cytosol)
   Genes: g.210869.CDS.4839

48. Isohexadecanoyl-lipoteichoic acid synthesis n=24 linked glucose substituted
   Isohexadecanoyllipoteichoic acid (n=24), linked, unsubstituted + 24 UDPglucose <-> 24 H+ + Isohexadecanoyllipoteichoic acid (n=24), linked, glucose substituted + 24 UDP  (cytosol)
   Genes: g.210869.CDS.4839

49. myristoyl-lipoteichoic acid synthesis (n=24), linked, N-acetylglucosamine substituted
   Myristoyllipoteichoic acid (n=24), linked, unsubstituted + 24 UDP-N-acetyl-alpha-D-glucosamine(2-) <-> 24 H+ + Myristoyllipoteichoic acid (n=24), linked, N-acetyl-D-glucosamine + 24 UDP  (cytosol)
   Genes: g.210869.CDS.4304 or g.210869.CDS.4171

50. palmitoyl-lipoteichoic acid synthesis (n=24), linked, N-acetylglucosamine substituted
   Palmitoyllipoteichoic acid (n=24), linked, unsubstituted + 24 UDP-N-acetyl-alpha-D-glucosamine(2-) <-> 24 H+ + Palmitoyllipoteichoic acid (n=24), linked, N-acetyl-D-glucosamine + 24 UDP  (cytosol)
   Genes: g.210869.CDS.4171 or g.210869.CDS.4304

51. anteisopentadecanoyl-lipoteichoic acid synthesis (n=24), linked, N-acetylglucosamine substituted
   Anteisopentadecanoyllipoteichoic acid (n=24), linked, unsubstituted + 24 UDP-N-acetyl-alpha-D-glucosamine(2-) <-> Anteisopentadecanoyllipoteichoic acid (n=24), linked, N-acetyl-D-glucosamine + 24 H+ + 24 UDP  (cytosol)
   Genes: g.210869.CDS.4171 or g.210869.CDS.4304

52. isotetradecanoyl-lipoteichoic acid synthesis (n=24), linked, N-acetylglucosamine substituted
   Isotetradecanoyllipoteichoic acid (n=24), linked, unsubstituted + 24 UDP-N-acetyl-alpha-D-glucosamine(2-) <-> 24 H+ + Isotetradecanoyllipoteichoic acid (n=24), linked, N-acetyl-D-glucosamine + 24 UDP  (cytosol)
   Genes: g.210869.CDS.4171 or g.210869.CDS.4304

53. isopentadecanoyl-lipoteichoic acid synthesis (n=24), linked, N-acetylglucosamine substituted
   Isopentadecanoyllipoteichoic acid (n=24), linked, unsubstituted + 24 UDP-N-acetyl-alpha-D-glucosamine(2-) <-> 24 H+ + Isopentadecanoyllipoteichoic acid (n=24), linked, N-acetyl-D-glucosamine + 24 UDP  (cytosol)
   Genes: g.210869.CDS.4171 or g.210869.CDS.4304

54. isohexadecanoyl-lipoteichoic acid synthesis (n=24), linked, N-acetylglucosamine substituted
   Isohexadecanoyllipoteichoic acid (n=24), linked, unsubstituted + 24 UDP-N-acetyl-alpha-D-glucosamine(2-) <-> 24 H+ + Isohexadecanoyllipoteichoic acid (n=24), linked, N-acetyl-D-glucosamine + 24 UDP  (cytosol)
   Genes: g.210869.CDS.4304 or g.210869.CDS.4171

55. UDP-N-acetylenolpyruvoylglucosamine reductase, EC 1.3.1.98
   H+ + NADPH + UDP-N-acetyl-3-O-(1-carboxyvinyl)-D-glucosamine -> NADP+ + UDP-N-acetylmuramate  (cytosol)
   Genes: g.210869.CDS.1007 or g.210869.CDS.2003

56. UDP-N-acetylmuramoyl-L-alanine synthetase, EC 6.3.2.8
   L-alanine + ATP + UDP-N-acetylmuramate -> ADP + H+ + phosphate + UDP-N-acetylmuramoyl-L-alanine  (cytosol)
   Genes: g.210869.CDS.4541

57. UDP-N-acetylmuramoyl-L-alanyl-D-glutamate synthetase, EC 6.3.2.9
   ATP + D-Glutamate + UDP-N-acetylmuramoyl-L-alanine -> ADP + H+ + phosphate + UDP-N-acetylmuramoyl-L-alanyl-D-glutamate  (cytosol)
   Genes: g.210869.CDS.1191

58. UDP-N-acetylmuramoyl-L-alanyl-D-glutamyl-meso-2,6-diaminopimelate synthetase, EC 6.3.2.13
   meso-2,6-Diaminoheptanedioate + ATP + UDP-N-acetylmuramoyl-L-alanyl-D-glutamate -> ADP + H+ + phosphate + UDP-N-acetylmuramoyl-L-alanyl-D-gamma-glutamyl-meso-2,6-diaminopimelate  (cytosol)
   Genes: g.210869.CDS.4561 or g.210869.CDS.1284

59. UDP-N-acetylmuramoyl-L-alanyl-D-glutamyl-meso-2,6-diaminopimeloyl-D-alanyl-D-alanine synthetase, EC 6.3.2.10
   D-Alanyl-D-alanine + ATP + UDP-N-acetylmuramoyl-L-alanyl-D-gamma-glutamyl-meso-2,6-diaminopimelate -> ADP + H+ + phosphate + UDP-N-acetylmuramoyl-L-alanyl-D-glutamyl-meso-2,6-diaminopimeloyl-D-alanyl-D-alanine  (cytosol)
   Genes: g.210869.CDS.202

60. Undecaprenyl diphosphate synthase, EC 2.5.1, 2.5.1.31, 2.5.1.
   Farnesyl diphosphate + 8 Isopentenyl diphosphate -> 8 Diphosphate + Undecaprenyl diphosphate  (cytosol)
   Genes: unknown gene

61. URFGTT, EC 2.1.1.163, 2.1.1.201
   2-Octaprenyl-6-methoxy-1,4-benzoquinone + S-Adenosyl-L-methionine -> 2-Octaprenyl-3-methyl-6-methoxy-1,4-benzoquinone + S-Adenosyl-L-homocysteine + H+  (cytosol)
   Genes: g.210869.CDS.1931 or g.210869.CDS.2034 or g.210869.CDS.3098 or g.210869.CDS.3338

Subsystem: Cell wall biosynthesis